A KEGG organism pathway
Organism: Pseudomonas putida NBRC 14164 (Prokaryotes > Bacteria > other Gammaproteobacteria > Pseudomonas)
Projected from a reference pathway through KEGG orthologs, so not all of it need apply to this organism.

[Reaction sequence 1]
(1) Acetyl-CoA + Oxaloacetate <=> Citrate. Citrate + CoA <=> Acetyl-CoA + H2O + Oxaloacetate (R00351, EC 2.3.3.1, 2.3.3.5). Catalysed by citrate synthase: gltA (PP4_15640); 2-methylcitrate synthase: prpC (PP4_34840).
(2) Citrate <=> cis-Aconitate. Citrate <=> cis-Aconitate + H2O (R01325, EC 4.2.1.3). Catalysed by aconitate hydratase: acnA (PP4_37360); aconitate hydratase 2 / 2-methylisocitrate dehydratase: acnB (PP4_34800).
(3) cis-Aconitate <=> Isocitrate. Isocitrate <=> cis-Aconitate + H2O (R01900, EC 4.2.1.3). Catalysed by aconitate hydratase: acnA; aconitate hydratase 2 / 2-methylisocitrate dehydratase: acnB.
(4) Isocitrate => Glyoxylate. Isocitrate <=> Succinate + Glyoxylate (R00479, EC 4.1.3.1). Catalysed by isocitrate/methylisocitrate lyase: aceA (PP4_16390).
(5) Acetyl-CoA + Glyoxylate <=> (S)-Malate. (S)-Malate + CoA <=> Acetyl-CoA + H2O + Glyoxylate (R00472, EC 2.3.3.9). Catalysed by malate synthase: glcB (PP4_03870), glcB (PP4_20400).
(6) (S)-Malate <=> Oxaloacetate. (S)-Malate + NAD+ <=> Oxaloacetate + NADH + H+ (R00342, EC 1.1.1.37). Catalysed by malate dehydrogenase: mdh (PP4_46090).

[Further reactions]
Acetyl-CoA => Acetoacetyl-CoA. 2 Acetyl-CoA <=> CoA + Acetoacetyl-CoA (R00238, EC 2.3.1.9). Catalysed by acetyl-CoA C-acetyltransferase: PP4_06550, PP4_07210, PP4_20340, PP4_36000.
(R)-3-Hydroxybutanoyl-CoA => Crotonoyl-CoA. (R)-3-Hydroxybutanoyl-CoA <=> Crotonoyl-CoA + H2O (R03027, EC 4.2.1.55). Catalysed by 3-hydroxybutyryl-CoA dehydratase: phaJ (PP4_12680).
2-Phosphoglycolate => Glycolate. 2-Phosphoglycolate + H2O <=> Glycolate + Orthophosphate (R01334, EC 3.1.3.18). Catalysed by phosphoglycolate phosphatase: PP4_00860, gph (PP4_04490), PP4_38810.
Glycolate + Oxygen <=> Glyoxylate + Hydrogen peroxide (R00475, EC 1.1.3.15). Catalysed by glycolate dehydrogenase FAD-linked subunit: glcD (PP4_20440); glycolate dehydrogenase FAD-binding subunit: glcE (PP4_20430); glycolate dehydrogenase iron-sulfur subunit: glcF (PP4_20420).
Hydrogen peroxide => Oxygen. 2 Hydrogen peroxide <=> Oxygen + 2 H2O (R00009, EC 1.11.1.6). Catalysed by catalase: katE (PP4_01070), katA (PP4_05140), PP4_29310.
Glycine => L-Serine. 5,10-Methylenetetrahydrofolate + Glycine + H2O <=> Tetrahydrofolate + L-Serine (R00945, EC 2.1.2.1). Catalysed by glycine hydroxymethyltransferase: glyA (PP4_03490), glyA (PP4_31280), glyA (PP4_46040).
Hydroxypyruvate => D-Glycerate. D-Glycerate + NAD+ <=> Hydroxypyruvate + NADH + H+ (R01388, EC 1.1.1.29, 1.1.1.81). Catalysed by glycerate dehydrogenase: hprA (PP4_20480), hprA (PP4_45150); glyoxylate/hydroxypyruvate/2-ketogluconate reductase: PP4_07740; glyoxylate/hydroxypyruvate reductase: ghrA (PP4_16840).
Hydroxypyruvate => D-Glycerate. D-Glycerate + NADP+ <=> Hydroxypyruvate + NADPH + H+ (R01392, EC 1.1.1.79, 1.1.1.81). Catalysed by glyoxylate/hydroxypyruvate/2-ketogluconate reductase: PP4_07740; glyoxylate/hydroxypyruvate reductase: ghrA.
Glycine => Ammonia. Glycine + Tetrahydrofolate + NAD+ <=> 5,10-Methylenetetrahydrofolate + Ammonia + CO2 + NADH + H+ (R01221, EC 1.4.1.27). Catalysed by glycine cleavage system P protein (glycine dehydrogenase): gcvP (PP4_31290), gcvP (PP4_43220), gcvP (PP4_52640); dihydrolipoyl dehydrogenase: bkdC (PP4_13570), lpd (PP4_15710), lpd (PP4_54290); glycine cleavage system T protein (aminomethyltransferase): gcvT (PP4_43240), gcvT (PP4_52660); glycine cleavage system H protein: gcvH (PP4_31300), gcvH (PP4_43210), gcvH (PP4_52650).
Glyoxylate => 2-Hydroxy-3-oxopropanoate. 2 Glyoxylate <=> 2-Hydroxy-3-oxopropanoate + CO2 (R00013, EC 4.1.1.47). Catalysed by tartronate-semialdehyde synthase: gcl (PP4_14690).
Formate <=> CO2. Formate + NAD+ <=> H+ + CO2 + NADH (R00519, EC 1.17.1.9). Catalysed by formate dehydrogenase major subunit: fdoG (PP4_05230), fdsA (PP4_36310); formate dehydrogenase iron-sulfur subunit: PP4_05240, fdsB (PP4_36320); formate dehydrogenase subunit delta: fdsD (PP4_36300); formate dehydrogenase subunit gamma: PP4_05250, fdsG (PP4_36330).
Glycolate <=> Glyoxylate. Glycolate + NADP+ <=> Glyoxylate + NADPH + H+ (R00465, EC 1.1.1.79). Catalysed by glyoxylate/hydroxypyruvate/2-ketogluconate reductase: PP4_07740; glyoxylate/hydroxypyruvate reductase: ghrA.
Glycolate => Glyoxylate. Glycolate + Acceptor <=> Glyoxylate + Reduced acceptor (R00476, EC 1.1.99.14). Catalysed by glycolate dehydrogenase FAD-linked subunit: glcD; glycolate dehydrogenase FAD-binding subunit: glcE; glycolate dehydrogenase iron-sulfur subunit: glcF.
Glycolate <=> Glyoxylate. Glycolate + NAD+ <=> Glyoxylate + NADH + H+ (R00717, EC 1.1.1.29). Catalysed by glycerate dehydrogenase: hprA.
L-Glutamate => L-Glutamine. ATP + L-Glutamate + Ammonia <=> ADP + Orthophosphate + L-Glutamine (R00253, EC 6.3.1.2). Catalysed by glutamine synthetase: PP4_12730, PP4_13620, glnT (PP4_21630), PP4_25200, PP4_36440, glnA (PP4_51120), spuB (PP4_52550), spuI (PP4_52560), PP4_53600.
Hydroxypyruvate <=> 2-Hydroxy-3-oxopropanoate (R01394, EC 5.3.1.22). Catalysed by hydroxypyruvate isomerase: hyi (PP4_14680).
D-Glycerate <=> 2-Hydroxy-3-oxopropanoate. D-Glycerate + NAD+ <=> 2-Hydroxy-3-oxopropanoate + NADH + H+ (R01745, EC 1.1.1.60). Catalysed by 2-hydroxy-3-oxopropionate reductase: glxR (PP4_14670).
D-Glycerate <=> 2-Hydroxy-3-oxopropanoate. D-Glycerate + NADP+ <=> 2-Hydroxy-3-oxopropanoate + NADPH + H+ (R01747, EC 1.1.1.60). Catalysed by 2-hydroxy-3-oxopropionate reductase: glxR.
D-Glycerate => 2-Phospho-D-glycerate. D-Glycerate + ATP <=> 2-Phospho-D-glycerate + ADP (R08572, EC 2.7.1.165). Catalysed by glycerate 2-kinase: PP4_25540; glycerate 2-kinase: PP4_14660.
Acetate => Acetyl-CoA. ATP + Acetate + CoA <=> AMP + Diphosphate + Acetyl-CoA (R00235, EC 6.2.1.1). Catalysed by acetyl-CoA synthetase: acs (PP4_13330), PP4_36020, acs (PP4_46810).
(R,R)-Tartaric acid <=> Oxaloacetate. (R,R)-Tartaric acid <=> Oxaloacetate + H2O (R00339, EC 4.2.1.32). Catalysed by L(+)-tartrate dehydratase alpha subunit: ttdA (PP4_33120); L(+)-tartrate dehydratase beta subunit: ttdB (PP4_33130).
4-Hydroxy-2-oxoglutarate <=> Pyruvate + Glyoxylate (R00470, EC 4.1.3.42). Catalysed by 2-dehydro-3-deoxyphosphogluconate aldolase / (4S)-4-hydroxy-2-oxoglutarate aldolase: eda (PP4_42930).
N-Formylderivatives => Formate. N-Formyl-L-glutamate + H2O <=> Formate + L-Glutamate (R00525, EC 3.5.1.68). Catalysed by N-formylglutamate deformylase: hutG (PP4_50960).
N-Formylderivatives => Formate. 10-Formyltetrahydrofolate + H2O <=> Formate + Tetrahydrofolate (R00944, EC 3.5.1.10). Catalysed by formyltetrahydrofolate deformylase: purU (PP4_03540), purU (PP4_09140), purU (PP4_19960).
meso-Tartaric acid <=> 2-Hydroxy-3-oxosuccinate. meso-Tartaric acid + NAD+ <=> 2-Hydroxy-3-oxosuccinate + NADH + H+ (R02545, EC 1.1.1.93). Catalysed by tartrate dehydrogenase/decarboxylase / D-malate dehydrogenase: dmlA (PP4_21110).
(R,R)-Tartaric acid <=> 2-Hydroxy-3-oxosuccinate. (R,R)-Tartaric acid + NAD+ <=> 2-Hydroxy-3-oxosuccinate + NADH + H+ (R06180, EC 1.1.1.93). Catalysed by tartrate dehydrogenase/decarboxylase / D-malate dehydrogenase: dmlA.

This pathway is Glyoxylate and dicarboxylate metabolism - Pseudomonas putida NBRC 14164.
KEGG pathway ppun00630
Class: Metabolism > Carbohydrate metabolism

[Modules complete in this genome]
Glyoxylate cycle (M00012)
Glycine cleavage system (M00621)
